gapfilled_cpd02229_c0 (C-CoMP-STC/GEM-mit1002): Biotin metabolism
Organism: an organism or community that the file does not name
7 reactions and 5 genes.
The model file names no subsystems; reactions are grouped by the subsystem or pathway that their identifiers have in BiGG, VMH, KEGG or MetaCyc, so a group may be only a fragment of its pathway.

- ATP + BIOT → PPi + Biotinyl-5-AMP in the cytosol. Biotin:CoA ligase (AMP-forming) (EC 6.2.1.11, 6.3.4.10, 6.3.4.11), encoded by 3423.
- Biotinyl-5-AMP + Apo-[carboxylase] ⇌ AMP + H+ + Holo-[carboxylase] in the cytosol. Biotinyl-5'-AMP:apo-[carboxylase] ligase (AMP-forming) (EC 6.3.4.10, 6.3.4.11, 6.3.4.15), encoded by 3423.
- L-Alanine + H+ + Pimeloyl-CoA → CoA + CO2 + 8-Amino-7-oxononanoate in the cytosol. 6-Carboxyhexanoyl-CoA:L-alanine C-carboxyhexanoyltransferase (decarboxylating) (EC 2.3.1.47), encoded by 1336.
- S-Adenosyl-L-methionine + 8-Amino-7-oxononanoate ⇌ 7-8-Diaminononanoate + S-Adenosyl-4-methylthio-2-oxobutanoate in the cytosol. S-Adenosyl-L-methionine:8-amino-7-oxononanoate aminotransferase (EC 2.6.1.62), encoded by 1334.
- ATP + CO2 + 7-8-Diaminononanoate → ADP + Phosphate + 3 H+ + Dethiobiotin in the cytosol. 7,8-Diaminononanoate:carbon-dioxide cyclo-ligase (EC 6.3.3.3), encoded by 1338.
- H2O + O-[S-(6-methoxycarbonylhexanoyl)pantetheine-4'-phosphoryl]-L-serine(1-) residue ⇌ Methanol + 7-Hydroxy-7-oxoheptanoyl-[acyl-carrier protein] in the cytosol. pimelyl-[acyl-carrier protein] methyl ester hydrolase (EC 3.1.1.85), encoded by 3895.
- L-Alanine + H+ + 7-Hydroxy-7-oxoheptanoyl-[acyl-carrier protein] → CO2 + 8-Amino-7-oxononanoate + ACP in the cytosol. RXN-11484 (EC 2.3.1.47), encoded by 1336.

Genes: 3423, 1334, 1338, 1336, 3895